Thiamine metabolism in Gemella sanguinis M325
Subsystem of AGORA 1.03 Gemella sanguinis M325, a genome-scale metabolic model of Gemella sanguinis M325. It holds 9 reactions and 11 genes.

reaction | equation | compartment | EC | gene rule | PMID
4-amino-2-methyl-5-phosphomethylpyrimidine synthetase | 5-amino-1-(5-phospho-D-ribosyl)imidazole + H2O + NAD+ -> 4-Amino-2-methyl-5-phosphomethylpyrimidine + 2 Formate + 3 H+ + NADH | cytosol | - | - | -
phosphomethylpyrimidine kinase | 4-Amino-2-methyl-5-phosphomethylpyrimidine + ATP -> 2-Methyl-4-amino-5-hydroxymethylpyrimidine diphosphate + ADP | cytosol | 2.7.4.7 | 562983.3.peg.190 | -
thiamine-phosphate diphosphorylase | 2-Methyl-4-amino-5-hydroxymethylpyrimidine diphosphate + 4-Methyl-5-(2-phosphoethyl)-thiazole + H+ -> Diphosphate + Thiamin monophosphate | cytosol | 2.5.1.3 | 562983.3.peg.188 | -
thiamine-phosphate kinase | ATP + Thiamin monophosphate -> ADP + Thiamine diphosphate | cytosol | 2.7.4.16 | g.2335.peg.609 | -
thiazole phosphate synthesis | ATP + L-cysteine + 1-deoxy-D-xylulose 5-phosphate + L-tyrosine -> 4-Hydroxy-benzyl alcohol + 4-Methyl-5-(2-phosphoethyl)-thiazole + L-alanine + AMP + CO2 + H2O + H+ + Diphosphate | cytosol | - | (g.2335.peg.152 or g.2335.peg.1494 or g.2335.peg.846) and (g.2335.peg.1402) | -
Thiamin Pyrophosphokinase (Ec 2.7.6.2) | ATP + Thiamin -> AMP + H+ + Thiamine diphosphate | cytosol | 2.7.6.2 | g.2335.peg.605 | -
thiaminase | H2O + Thiamin -> 4-Amino-5-hydroxymethyl-2-methylpyrimidine + 4-Methyl-5-(2-hydroxyethyl)-thiazole + H+ | cytosol | 3.5.99.2 | g.2335.peg.816 or g.2335.peg.621 | -
hydroxymethylpyrimidine kinase (ATP) | 4-Amino-5-hydroxymethyl-2-methylpyrimidine + ATP -> 4-Amino-2-methyl-5-phosphomethylpyrimidine + ADP + H+ | cytosol | 2.7.1.49 | 562983.3.peg.190 | -
hydroxyethylthiazole kinase | 4-Methyl-5-(2-hydroxyethyl)-thiazole + ATP -> 4-Methyl-5-(2-phosphoethyl)-thiazole + ADP + H+ | cytosol | 2.7.1.50 | g.2335.peg.801 | -